model_updatedBiggDatabase (BioSystemsUM/bit-analysis): Reactions with no subsystem (part 4 of 6)
Organism: an organism or community that the file does not name
842 reactions and 420 genes.

375. h2o c+2.0nad c+uacmam c→3.0h c+2.0nadh c+uacmamu c (UACMAMO__cytop), EC 1.1.1.336
   uacmam c UDP-N-acetyl-D-mannosamine + 2 nad c Nicotinamide adenine dinucleotide + h2o c H2O H2O -> 3 h c H+ + 2 nadh c Nicotinamide adenine dinucleotide - reduced + uacmamu c UDP-N-acetyl-D-mannosaminouronate  (cytosol)
   Genes: NP_214836

376. h c+hdeacp c+malacp c→co2 c+3oxocdacp c+acp c (MCMAT8__cytop)
   h c H+ + hdeacp c Hexadecanoyl acyl carrier protein + malacp_c_Malonyl acyl carrier protein -> co2 c CO2 CO2 + 3oxocdacp c 3 Oxooctadecanoyl acp + acp c Acyl carrier Protein  (cytosol)
   Genes: NP_216761 or NP_216762 or NP_216898

377. h c+nadh c+t3c9palmeACP c→hdeACP c+nad c (EAR161x__cytop), EC 1.3.1.9
   h c H+ + nadh c Nicotinamide adenine dinucleotide - reduced + t3c9palmeACP c Trans-3-cis-9-palmitoleoyl-[acyl-carrier protein] -> hdeACP c Cis-hexadec-9-enoyl-[acyl-carrier protein] (n-C16:1) + nad c Nicotinamide adenine dinucleotide  (cytosol)
   Genes: NP_215283 or NP_216000

378. 3c2hmp c+nad c→3c4mop c+h c+nadh c (IPMD__cytop), EC 1.1.1.85
   3c2hmp c 3-Carboxy-2-hydroxy-4-methylpentanoate + nad c Nicotinamide adenine dinucleotide -> h c H+ + nadh c Nicotinamide adenine dinucleotide - reduced + 3c4mop c 3-Carboxy-4-methyl-2-oxopentanoate  (cytosol)
   Genes: NP_217511

379. akg c+h c+al26da c⇌glu L c+acamoxm c (ADPTA__cytop)
   akg c 2-Oxoglutarate + h c H+ + al26da c N6 Acetyl LL 2 6 diaminoheptanedioate <-> glu L c L-Glutamate + acamoxm c N Acetyl L 2 amino 6 oxopimelate C9H11NO6  (cytosol)

380. akg c+asp L c⇌glu L c+oaa c (ASPTA__cytop), EC 2.6.1.1
   akg c 2-Oxoglutarate + asp L c L-Aspartate <-> glu L c L-Glutamate + oaa c Oxaloacetate  (cytosol)
   Genes: NP_218082 or NP_214851 or NP_216810 or NP_214589 or NP_215373 or NP_218289 or NP_215694

381. glu L c+h c→4abut c+co2 c (GLUDC__cytop), EC 4.1.1.15
   h c H+ + glu L c L-Glutamate -> 4abut c 4-Aminobutanoate + co2 c CO2 CO2  (cytosol)
   Genes: NP_217949

382. atp c+glu L c+trnaglu c→amp c+glutrna c+ppi c (GLUTRS__cytop), EC 6.1.1.17, 6.1.1.24
   trnaglu c TRNA (Glu) + glu L c L-Glutamate + atp c ATP C10H12N5O13P3 -> amp c AMP C10H12N5O7P + ppi c Diphosphate + glutrna c L-Glutamyl-tRNA(Glu)  (cytosol)
   Genes: YP_177915

383. glutrna c+h c+nadph c→glu1sa c+nadp c+trnaglu c (GLUTRR__cytop), EC 1.2.1.70
   h c H+ + nadph c Nicotinamide adenine dinucleotide phosphate - reduced + glutrna c L-Glutamyl-tRNA(Glu) -> trnaglu c TRNA (Glu) + nadp c Nicotinamide adenine dinucleotide phosphate + glu1sa c L-Glutamate 1-semialdehyde  (cytosol)
   Genes: NP_215023

384. glu1sa c⇌5aop c (G1SAT__cytop), EC 5.4.3.8
   glu1sa c L-Glutamate 1-semialdehyde <-> 5aop c 5-Amino-4-oxopentanoate  (cytosol)
   Genes: NP_215038

385. 2.05aop c→h c+2.0h2o c+ppbng c (PPBNGS__cytop), EC 4.2.1.24
   2 5aop c 5-Amino-4-oxopentanoate -> h c H+ + ppbng c Porphobilinogen + 2 h2o c H2O H2O  (cytosol)
   Genes: NP_215026

386. 2.0h c+2.0o2s c⇌h2o2 c+o2 c (SPODM__cytop), EC 1.15.1.1
   2 h c H+ + 2 o2s c Superoxide anion -> h2o2 c Hydrogen peroxide + o2 c O2 O2  (cytosol)
   Genes: NP_218363 Closed in the default model.

387. h c+nadh c+2thdeacp c→nad c+hdeacp c (HDMAT7__cytop)
   h c H+ + nadh c Nicotinamide adenine dinucleotide - reduced + 2thdeacp c Trans Hexadec 2 enoyl acyl carrier protein -> nad c Nicotinamide adenine dinucleotide + hdeacp c Hexadecanoyl acyl carrier protein  (cytosol)
   Genes: NP_216000

388. h c+nadh c+sucsal c⇌ghb c+nad c (GHBDHx__cytop), EC 1.1.1.61
   sucsal c Succinic semialdehyde + h c H+ + nadh c Nicotinamide adenine dinucleotide - reduced <-> ghb c Gamma-hydroxybutyrate + nad c Nicotinamide adenine dinucleotide  (cytosol)
   Genes: NP_215265

389. chol c+nad c→betald c+h c+nadh c (CHOLD__cytop), EC 1.1.1.1
   nad c Nicotinamide adenine dinucleotide + chol c Choline C5H14NO -> h c H+ + nadh c Nicotinamide adenine dinucleotide - reduced + betald c Betaine aldehyde  (cytosol)
   Genes: NP_215211 or NP_215795

390. h c+nadph c+ogmeACP c→hgmeACP c+nadp c (OGMEACPR__cytop)
   h c H+ + nadph c Nicotinamide adenine dinucleotide phosphate - reduced + ogmeACP c 3-Oxo-glutaryl-[acyl-carrier protein] methyl ester -> nadp c Nicotinamide adenine dinucleotide phosphate + hgmeACP c 3-Hydroxyglutaryl-[acyl-carrier protein] methyl ester  (cytosol)
   Genes: NP_215279 or NP_217373 or NP_215999 or NP_215442 or NP_218047 or NP_215201 or YP_177905 or NP_215283 or NP_216230 or NP_215660 or NP_215866 or NP_216457 or NP_216444 or NP_218065 or NP_218076 or NP_218066 or NP_214662 or NP_217266 or NP_216518

391. h c+malACP c+ocACP c→3odecACP c+ACP c+co2 c (3OAS100__cytop), EC 2.3.1.86
   ocACP c Octanoyl-ACP (n-C8:0ACP) + h c H+ + malACP c Malonyl-[acyl-carrier protein] -> co2 c CO2 CO2 + ACP c Acyl carrier protein + 3odecACP c 3-Oxodecanoyl-[acyl-carrier protein]  (cytosol)
   Genes: NP_216761 or NP_216762

392. h c+nadph c+tmrs2eACP c→myrsACP c+nadp c (EAR140y__cytop), EC 2.3.1.86
   h c H+ + nadph c Nicotinamide adenine dinucleotide phosphate - reduced + tmrs2eACP c Trans-Tetradec-2-enoyl-[acyl-carrier protein] -> nadp c Nicotinamide adenine dinucleotide phosphate + myrsACP c Myristoyl-ACP (n-C14:0ACP)  (cytosol)
   Genes: NP_215283 or NP_216000

393. h c+malACP c+myrsACP c→3opalmACP c+ACP c+co2 c (3OAS160__cytop), EC 2.3.1.86
   h c H+ + malACP c Malonyl-[acyl-carrier protein] + myrsACP c Myristoyl-ACP (n-C14:0ACP) -> co2 c CO2 CO2 + 3opalmACP c 3-Oxohexadecanoyl-[acyl-carrier protein] + ACP c Acyl carrier protein  (cytosol)
   Genes: NP_216761 or NP_216762

394. adn c+h c+h2o c→ins c+nh4 c (ADA__cytop), EC 3.5.4.4
   h c H+ + adn c Adenosine + h2o c H2O H2O -> ins c Inosine + nh4 c Ammonium  (cytosol)
   Genes: NP_218269 or NP_217830

395. h2o c+ins c→hxan c+rib D c (INSH__cytop), EC 3.2.2.1, 3.2.2.2, 3.2.2.8
   ins c Inosine + h2o c H2O H2O -> rib D c D-Ribose + hxan c Hypoxanthine  (cytosol)
   Genes: NP_217910

396. hxan c+prpp c→imp c+ppi c (HXPRT__cytop), EC 2.4.2.8
   prpp c 5-Phospho-alpha-D-ribose 1-diphosphate + hxan c Hypoxanthine -> imp c IMP C10H11N4O8P + ppi c Diphosphate  (cytosol)
   Genes: NP_218141

397. h2o c+imp c⇌fprica c (IMPC__cytop), EC 3.5.4.10, 2.1.2.3
   imp c IMP C10H11N4O8P + h2o c H2O H2O <-> fprica c 5-Formamido-1-(5-phospho-D-ribosyl)imidazole-4-carboxamide  (cytosol)
   Genes: NP_215472

398. 10fthf c+aicar c⇌fprica c+thf c (AICART__cytop), EC 2.1.2.3
   aicar c 5-Amino-1-(5-Phospho-D-ribosyl)imidazole-4-carboxamide + 10fthf c 10-Formyltetrahydrofolate <-> thf c 5,6,7,8-Tetrahydrofolate + fprica c 5-Formamido-1-(5-phospho-D-ribosyl)imidazole-4-carboxamide  (cytosol)
   Genes: NP_215472

399. ser L c+thf c⇌gly c+h2o c+mlthf c (GHMT2r__cytop), EC 2.1.2.1
   thf c 5,6,7,8-Tetrahydrofolate + ser L c L-Serine <-> gly c Glycine + mlthf c 5,10-Methylenetetrahydrofolate + h2o c H2O H2O  (cytosol)
   Genes: YP_177787 or NP_214584

400. dump c+mlthf c⇌dhf c+dtmp c (TMDS_copy2__cytop), EC 2.1.1.45
   mlthf c 5,10-Methylenetetrahydrofolate + dump c DUMP C9H11N2O8P <-> dtmp c DTMP C10H13N2O8P + dhf c 7,8-Dihydrofolate  (cytosol)
   Genes: NP_217280

401. dump c+mlthf c→dhf c+dtmp c (TMDS_copy1__cytop), EC 2.1.1.45
   mlthf c 5,10-Methylenetetrahydrofolate + dump c DUMP C9H11N2O8P -> dtmp c DTMP C10H13N2O8P + dhf c 7,8-Dihydrofolate  (cytosol)

402. asp L c+gtp c+imp c→dcamp c+gdp c+2.0h c+pi c (ADSS__cytop), EC 6.3.4.4
   imp c IMP C10H11N4O8P + asp L c L-Aspartate + gtp c GTP C10H12N5O14P3 -> pi c Phosphate + gdp c GDP C10H12N5O11P2 + 2 h c H+ + dcamp c N6-(1,2-Dicarboxyethyl)-AMP  (cytosol)
   Genes: NP_214871

403. dcamp c⇌amp c+fum c (ADSL1r__cytop), EC 4.3.2.2
   dcamp c N6-(1,2-Dicarboxyethyl)-AMP <-> amp c AMP C10H12N5O7P + fum c Fumarate  (cytosol)
   Genes: NP_215291

404. fum c+mql8 c→mqn8 c+succ c (FRD2__cytop)
   mql8 c Menaquinol 8 + fum c Fumarate -> mqn8 c Menaquinone 8 + succ c Succinate  (cytosol)

405. dhor S c+mqn8 c→mql8 c+orot c (DHORD5__cytop)
   mqn8 c Menaquinone 8 + dhor S c (S)-Dihydroorotate -> mql8 c Menaquinol 8 + orot c Orotate C5H3N2O4  (cytosol)
   Genes: NP_216655

406. lac L c+mqn8 c→mql8 c+pyr c (L_LACD3__cytop), EC 1.1.2.3
   mqn8 c Menaquinone 8 + lac L c L-Lactate -> mql8 c Menaquinol 8 + pyr c Pyruvate  (cytosol)
   Genes: NP_216388 or NP_215208

407. atp c+hco3 c+pyr c→adp c+h c+oaa c+pi c (PC__cytop), EC 6.4.1.1
   pyr c Pyruvate + atp c ATP C10H12N5O13P3 + hco3 c Bicarbonate -> pi c Phosphate + adp c ADP C10H12N5O10P2 + h c H+ + oaa c Oxaloacetate  (cytosol)
   Genes: NP_217483

408. h c+nadph c+uaccg c→nadp c+uamr c (UAPGR__cytop), EC 1.3.1.98
   h c H+ + nadph c Nicotinamide adenine dinucleotide phosphate - reduced + uaccg c UDP-N-acetyl-3-O-(1-carboxyvinyl)-D-glucosamine -> uamr c UDP-N-acetylmuramate + nadp c Nicotinamide adenine dinucleotide phosphate  (cytosol)
   Genes: NP_214996

409. LalaDgluMdap c+atp c+uamr c→adp c+h c+pi c+ugmd c (UM3PL__cytop)
   uamr c UDP-N-acetylmuramate + LalaDgluMdap c L-alanine-D-glutamate-meso-2,6-diaminoheptanedioate + atp c ATP C10H12N5O13P3 -> pi c Phosphate + adp c ADP C10H12N5O10P2 + h c H+ + ugmd c UDP-N-acetylmuramoyl-L-alanyl-D-gamma-glutamyl-meso-2,6-diaminopimelate  (cytosol)
   Genes: NP_216668

410. gdpofuc c+h c+nadph c→gdpfuc c+nadp c (GOFUCR__cytop), EC 1.1.1.271
   gdpofuc c GDP-4-oxo-L-fucose + h c H+ + nadph c Nicotinamide adenine dinucleotide phosphate - reduced -> nadp c Nicotinamide adenine dinucleotide phosphate + gdpfuc c GDP-L-fucose  (cytosol)
   Genes: NP_216028

411. h c+mal L c→co2 c+lac L c (MALLAC__cytop)
   h c H+ + mal L c L-Malate -> co2 c CO2 CO2 + lac L c L-Lactate  (cytosol)
   Genes: NP_216848

412. lac L c+q8 c→pyr c+q8h2 c (L_LACD2__cytop), EC 1.1.2.3
   lac L c L-Lactate + q8 c Ubiquinone-8 -> q8h2 c Ubiquinol-8 + pyr c Pyruvate  (cytosol)
   Genes: NP_216388 or NP_215208

413. acnam c⇌acmana c+pyr c (ACNML__cytop), EC 4.1.3.3
   acnam c N-Acetylneuraminate <-> acmana c N-Acetyl-D-mannosamine + pyr c Pyruvate  (cytosol)
   Genes: NP_217269

414. acmana c+atp c→acmanap c+adp c+h c (AMANK__cytop), EC 2.7.1.60
   acmana c N-Acetyl-D-mannosamine + atp c ATP C10H12N5O13P3 -> adp c ADP C10H12N5O10P2 + h c H+ + acmanap c N-Acetyl-D-mannosamine 6-phosphate  (cytosol)
   Genes: NP_215164

415. h c+nadph c+t3c11vaceACP c→nadp c+octeACP c (EAR181y__cytop), EC 1.3.1.10
   h c H+ + nadph c Nicotinamide adenine dinucleotide phosphate - reduced + t3c11vaceACP c Trans-3-cis-11-vacceoyl-[acyl-carrier protein] -> nadp c Nicotinamide adenine dinucleotide phosphate + octeACP c Cis-octadec-11-enoyl-[acyl-carrier protein] (n-C18:1)  (cytosol)
   Genes: NP_215283 or NP_216000

416. 3mop c+h c→co2 c+2mbald c (3MOPDC__cytop), EC 4.1.1.72
   h c H+ + 3mop c (S)-3-Methyl-2-oxopentanoate -> 2mbald c 2 methylbutyraldehyde C5H10O + co2 c CO2 CO2  (cytosol)

417. h c+nadh c+toctd2eACP c→nad c+ocdcaACP c (EAR180x__cytop), EC 1.3.1.9
   h c H+ + nadh c Nicotinamide adenine dinucleotide - reduced + toctd2eACP c Trans-octadec-2-enoyl-[acyl-carrier protein] -> nad c Nicotinamide adenine dinucleotide + ocdcaACP c Octadecanoyl-ACP (n-C18:0ACP)  (cytosol)
   Genes: NP_215283 or NP_216000

418. 2omph c+2.0atp c+3.0h2o c+nad c→2ombzl c+2.0adp c+3.0h c+nadh c+2.0pi c (OMPHHX3__cytop)
   2omph c 2-Octaprenyl-6-methoxyphenol + nad c Nicotinamide adenine dinucleotide + 2 atp c ATP C10H12N5O13P3 + 3 h2o c H2O H2O -> 2 pi c Phosphate + 2 adp c ADP C10H12N5O10P2 + 2ombzl c 2-Octaprenyl-6-methoxy-1,4-benzoquinol + 3 h c H+ + nadh c Nicotinamide adenine dinucleotide - reduced  (cytosol)

419. 2ombzl c+amet c→2ommbl c+ahcys c+h c (OMBZLM__cytop), EC 2.1.1.201
   2ombzl c 2-Octaprenyl-6-methoxy-1,4-benzoquinol + amet c S-Adenosyl-L-methionine -> ahcys c S-Adenosyl-L-homocysteine + h c H+ + 2ommbl c 2-Octaprenyl-3-methyl-6-methoxy- 1,4-benzoquinol  (cytosol)
   Genes: YP_177738

420. accoa c+h c+malacp c→co2 c+coa c+aaacp c (kaasIII__cytop)
   accoa c Acetyl-CoA + h c H+ + malacp_c_Malonyl acyl carrier protein -> aaacp c Acetoacetyl acyl carrier protein + co2 c CO2 CO2 + coa c Coenzyme A  (cytosol)

421. h c+nadph c+aaacp c→nadp c+3hbacp c (HBUR1__cytop)
   h c H+ + nadph c Nicotinamide adenine dinucleotide phosphate - reduced + aaacp c Acetoacetyl acyl carrier protein -> nadp c Nicotinamide adenine dinucleotide phosphate + 3hbacp c 3R 3 Hydroxybutanoyl acyl carrier protein  (cytosol)
   Genes: NP_215279 or NP_217373 or NP_215999 or NP_215442 or NP_218047 or NP_215201 or YP_177905 or NP_215283 or NP_216230 or NP_215660 or NP_215866 or NP_216457 or NP_216444 or NP_217740 or NP_218065 or NP_218076 or NP_218066 or NP_214662 or NP_217266

422. atp c+coa c+glutar c→adp c+pi c+glutcoa c (GLCOAS__cytop), EC 6.2.1.6
   glutar c Glutarate + atp c ATP C10H12N5O13P3 + coa c Coenzyme A -> pi c Phosphate + adp c ADP C10H12N5O10P2 + glutcoa c Glutaryl-CoA mitochondria  (cytosol)
   Genes: NP_215467

423. malt c+pi c→glc D c+g1p B c (MPL__cytop), EC 2.4.1.8
   pi c Phosphate + malt c Maltose C12H22O11 -> g1p B c Beta D Glucose 1 phosphate C6H11O9P + glc D c D-Glucose  (cytosol)
   Genes: NP_217918

424. atp c+glc D c→adp c+g6p c+h c (HEX1__cytop), EC 2.7.1.2, 2.7.1.1
   glc D c D-Glucose + atp c ATP C10H12N5O13P3 -> adp c ADP C10H12N5O10P2 + h c H+ + g6p c D-Glucose 6-phosphate  (cytosol)
   Genes: NP_215164

425. g6p c⇌f6p c (PGI__cytop), EC 5.3.1.9
   g6p c D-Glucose 6-phosphate <-> f6p c D-Fructose 6-phosphate  (cytosol)
   Genes: NP_215461

426. f6p c+gln L c→gam6p c+glu L c (GF6PTA__cytop), EC 2.6.1.16
   f6p c D-Fructose 6-phosphate + gln L c L-Glutamine -> gam6p c D-Glucosamine 6-phosphate + glu L c L-Glutamate  (cytosol)
   Genes: NP_217953

427. gam1p c⇌gam6p c (PGAMT__cytop), EC 5.4.2.10
   gam1p c D-Glucosamine 1-phosphate <-> gam6p c D-Glucosamine 6-phosphate  (cytosol)
   Genes: NP_217774 or NP_217825 or NP_217958

428. akg c+val L c⇌3mob c+glu L c (VALTA__cytop), EC 2.6.1.6, 2.6.1.42
   akg c 2-Oxoglutarate + val L c L-Valine <-> 3mob c 3-Methyl-2-oxobutanoate + glu L c L-Glutamate  (cytosol)
   Genes: NP_216726

429. 3mob c+coa c+nad c→co2 c+nadh c+ibcoa c (OIVD2__cytop), EC 1.2.1.25
   3mob c 3-Methyl-2-oxobutanoate + nad c Nicotinamide adenine dinucleotide + coa c Coenzyme A -> nadh c Nicotinamide adenine dinucleotide - reduced + ibcoa c Isobutyryl-CoA + co2 c CO2 CO2  (cytosol)

430. h c+nadh c+tddec2eACP c→ddcaACP c+nad c (EAR120x__cytop)
   h c H+ + nadh c Nicotinamide adenine dinucleotide - reduced + tddec2eACP c Trans-Dodec-2-enoyl-[acyl-carrier protein] -> nad c Nicotinamide adenine dinucleotide + ddcaACP c Dodecanoyl-ACP (n-C12:0ACP)  (cytosol)
   Genes: NP_215283 or NP_216000

431. coa c+nad c+pyr c→accoa c+co2 c+nadh c (PDH__cytop), EC 1.2.4.1, 1.2.1.51, 1.8.1.4, 2.3.1.12
   nad c Nicotinamide adenine dinucleotide + pyr c Pyruvate + coa c Coenzyme A -> accoa c Acetyl-CoA + nadh c Nicotinamide adenine dinucleotide - reduced + co2 c CO2 CO2  (cytosol)

432. accoa c+atp c+hco3 c→adp c+h c+malcoa c+pi c (ACCOAC__cytop), EC 6.4.1.2
   accoa c Acetyl-CoA + atp c ATP C10H12N5O13P3 + hco3 c Bicarbonate -> pi c Phosphate + adp c ADP C10H12N5O10P2 + h c H+ + malcoa c Malonyl CoA C24H33N7O19P3S  (cytosol)

433. atp c+r5p c⇌amp c+h c+prpp c (PRPPS__cytop), EC 2.7.6.1
   r5p c Alpha-D-Ribose 5-phosphate + atp c ATP C10H12N5O13P3 <-> amp c AMP C10H12N5O7P + h c H+ + prpp c 5-Phospho-alpha-D-ribose 1-diphosphate  (cytosol)
   Genes: NP_215533

434. 4.0h c+iscu 2fe2s c→2fe2s c+iscu c (I2FE2ST__cytop)
   4 h c H+ + iscu 2fe2s c IscU with bound [2Fe-2S] cluster -> 2fe2s c [2Fe-2S] iron-sulfur cluster + iscu c IscU scaffold protein  (cytosol)

435. 2fe1s c+iscssh c+iscu c→4.0h c+iscs c+iscu 2fe2s c (I2FE2SR__cytop)
   iscssh c IscS with bound sulfur + 2fe1s c [2Fe-1S] desulfurated iron-sulfur cluster + iscu c IscU scaffold protein -> iscs c IscS sulfur acceptor protein + 4 h c H+ + iscu 2fe2s c IscU with bound [2Fe-2S] cluster  (cytosol)

436. dcyt c+h c+h2o c→duri c+nh4 c (DCYTD__cytop), EC 3.5.4.5
   h c H+ + dcyt c Deoxycytidine + h2o c H2O H2O -> duri c Deoxyuridine + nh4 c Ammonium  (cytosol)
   Genes: NP_217832

437. h c+nadph c+t3c5ddeceACP c→cddec5eACP c+nadp c (EAR121y__cytop), EC 1.3.1.10
   h c H+ + nadph c Nicotinamide adenine dinucleotide phosphate - reduced + t3c5ddeceACP c Trans-3-cis-5-dodecenoyl-[acyl-carrier protein] -> nadp c Nicotinamide adenine dinucleotide phosphate + cddec5eACP c Cis-dodec-5-enoyl-[acyl-carrier protein] (n-C12:1)  (cytosol)
   Genes: NP_215283 or NP_216000

438. h c+nadh c+2beacp c→nad c+butacp c (BTMAT1__cytop)
   h c H+ + nadh c Nicotinamide adenine dinucleotide - reduced + 2beacp c But 2 enoyl acyl carrier protein -> nad c Nicotinamide adenine dinucleotide + butacp c Butyryl acyl carrier protein  (cytosol)
   Genes: NP_216000

439. h c+butacp c+malacp c→co2 c+3oxhacp c+acp c (MCMAT2__cytop)
   h c H+ + butacp c Butyryl acyl carrier protein + malacp_c_Malonyl acyl carrier protein -> 3oxhacp c 3 Oxohexanoyl acyl carrier protein + co2 c CO2 CO2 + acp c Acyl carrier Protein  (cytosol)
   Genes: NP_216761 or NP_216762 or NP_216898

440. nad c+3hmp c→h c+nadh c+2mop c (HIBD__cytop)
   3hmp c 3-Hydroxy-2-methylpropanoate + nad c Nicotinamide adenine dinucleotide -> h c H+ + nadh c Nicotinamide adenine dinucleotide - reduced + 2mop c 2-Methyl-3-oxopropanoate  (cytosol)
   Genes: NP_215265 or NP_215284

441. dctp c+h c+h2o c→dutp c+nh4 c (DCTPD__cytop), EC 3.5.4.13
   h c H+ + dctp c DCTP C9H12N3O13P3 + h2o c H2O H2O -> dutp c DUTP C9H11N2O14P3 + nh4 c Ammonium  (cytosol)
   Genes: NP_214835

442. atp c+dudp c⇌adp c+dutp c (NDPK6__cytop), EC 2.7.4.6
   dudp c DUDP C9H11N2O11P2 + atp c ATP C10H12N5O13P3 <-> adp c ADP C10H12N5O10P2 + dutp c DUTP C9H11N2O14P3  (cytosol)
   Genes: NP_216961

443. dutp c+h2o c→dump c+h c+ppi c (DUTPDP__cytop), EC 3.6.1.9, 3.6.1.23
   dutp c DUTP C9H11N2O14P3 + h2o c H2O H2O -> h c H+ + dump c DUMP C9H11N2O8P + ppi c Diphosphate  (cytosol)
   Genes: NP_217213

444. atp c+dump c⇌adp c+dudp c (URIDK2r__cytop), EC 2.7.4.4, 2.7.4.9, 2.7.4.13
   dump c DUMP C9H11N2O8P + atp c ATP C10H12N5O13P3 <-> adp c ADP C10H12N5O10P2 + dudp c DUDP C9H11N2O11P2  (cytosol)
   Genes: NP_217399

445. asp L c+h c→ala B c+co2 c (ASP1DC__cytop), EC 4.1.1.15, 4.1.1.11
   h c H+ + asp L c L-Aspartate -> ala B c Beta-Alanine + co2 c CO2 CO2  (cytosol)
   Genes: NP_218118

446. h c+nadph c+thex2eACP c→hexACP c+nadp c (EAR60y__cytop), EC 2.3.1.86
   h c H+ + nadph c Nicotinamide adenine dinucleotide phosphate - reduced + thex2eACP c Trans-Hex-2-enoyl-[acyl-carrier protein] -> nadp c Nicotinamide adenine dinucleotide phosphate + hexACP c Hexanoyl-ACP (n-C6:0ACP)  (cytosol)
   Genes: NP_215283 or NP_216000

447. h c+hexACP c+malACP c→3ooctACP c+ACP c+co2 c (3OAS80__cytop), EC 2.3.1.86
   h c H+ + malACP c Malonyl-[acyl-carrier protein] + hexACP c Hexanoyl-ACP (n-C6:0ACP) -> co2 c CO2 CO2 + ACP c Acyl carrier protein + 3ooctACP c 3-Oxooctanoyl-[acyl-carrier protein]  (cytosol)
   Genes: NP_216761 or NP_216762

448. 3ocddec5eACP c+h c+nadph c→3hcddec5eACP c+nadp c (3OAR121__cytop), EC 1.1.1.100
   h c H+ + nadph c Nicotinamide adenine dinucleotide phosphate - reduced + 3ocddec5eACP c 3-oxo-cis-dodec-5-enoyl-[acyl-carrier protein] -> nadp c Nicotinamide adenine dinucleotide phosphate + 3hcddec5eACP c (R)-3-hydroxy-cis-dodec-5-enoyl-[acyl-carrier protein]  (cytosol)
   Genes: NP_215279 or NP_217373 or NP_215999 or NP_215442 or NP_218047 or NP_215201 or YP_177905 or NP_215283 or NP_216230 or NP_215660 or NP_215866 or NP_216457 or NP_216444 or NP_218065 or NP_218076 or NP_218066 or NP_214662 or NP_217266 or NP_216518

449. h c+nadh c+o2 c+pppn c→cechddd c+nad c (PPPNDO__cytop), EC 1.14.12.19
   h c H+ + nadh c Nicotinamide adenine dinucleotide - reduced + pppn c Phenylpropanoate + o2 c O2 O2 -> nad c Nicotinamide adenine dinucleotide + cechddd c Cis-3-(3-carboxyethyl)-3,5-cyclohexadiene-1,2-diol  (cytosol)

450. h2o c+nad c→amp c+2.0h c+nmn c (NADDP__cytop), EC 3.6.1.9, 3.6.1.22
   nad c Nicotinamide adenine dinucleotide + h2o c H2O H2O -> amp c AMP C10H12N5O7P + nmn c NMN C11H14N2O8P + 2 h c H+  (cytosol)
   Genes: NP_217530

451. 26dap M c+h c→co2 c+lys L c (DAPDC__cytop), EC 4.1.1.20
   h c H+ + 26dap M c Meso-2,6-Diaminoheptanedioate -> co2 c CO2 CO2 + lys L c L-Lysine  (cytosol)
   Genes: NP_215809

452. atp c+lys L c+trnalys c→amp c+lystrna c+ppi c (LYSTRS__cytop), EC 6.1.1.6
   trnalys c TRNA(Lys) + lys L c L-Lysine + atp c ATP C10H12N5O13P3 -> amp c AMP C10H12N5O7P + ppi c Diphosphate + lystrna c L-Lysine-tRNA (Lys)  (cytosol)
   Genes: NP_218115

453. lystrna c+0.01pg LLA c→trnalys c+0.01lyspg LLA c (LPGS_LLA__cytop)
   lystrna c L-Lysine-tRNA (Lys) + 0.01 pg LLA c Phospatidylglycerol Lactis specific -> trnalys c TRNA(Lys) + 0.01 lyspg LLA c 1 lysyl phosphatidyl glycerol lactis specific  (cytosol)

454. atp c+lys L c+uamag c→adp c+2.0h c+pi c+uAgl c (UAAGLS1_1__cytop)
   lys L c L-Lysine + atp c ATP C10H12N5O13P3 + uamag c UDP-N-acetylmuramoyl-L-alanyl-D-glutamate -> pi c Phosphate + adp c ADP C10H12N5O10P2 + 2 h c H+ + uAgl c UDP-N-acetylmuramoyl-L-alanyl-D-glutamyl-L-lysine  (cytosol)
   Genes: NP_218229

455. akg c+gln L c+h c+nadph c→2.0glu L c+nadp c (GLUSy__cytop), EC 1.4.1.13
   akg c 2-Oxoglutarate + h c H+ + nadph c Nicotinamide adenine dinucleotide phosphate - reduced + gln L c L-Glutamine -> 2 glu L c L-Glutamate + nadp c Nicotinamide adenine dinucleotide phosphate  (cytosol)

456. akg c+phe L c⇌glu L c+phpyr c (PHETA1_copy1__cytop), EC 2.6.1.57, 2.6.1.5, 2.6.1.1, 2.6.1.9
   akg c 2-Oxoglutarate + phe L c L-Phenylalanine <-> phpyr c Phenylpyruvate + glu L c L-Glutamate  (cytosol)
   Genes: NP_218082 or NP_214851 or NP_216810 or NP_214589 or NP_215373 or NP_218289 or NP_215694

457. akg c+4hglu c⇌glu L c+4h2oxg c (ASPTA2__cytop)
   akg c 2-Oxoglutarate + 4hglu c 4-Hydroxy-L-glutamate <-> glu L c L-Glutamate + 4h2oxg c D 4 Hydroxy 2 oxoglutarate  (cytosol)
   Genes: NP_218082 or NP_214851 or NP_216810 or NP_214589 or NP_215373 or NP_218289 or NP_215694

458. atp c+dhpt c+glu L c→adp c+dhf c+h c+pi c (DHFS__cytop), EC 6.3.2.17, 6.3.2.12
   dhpt c Dihydropteroate + glu L c L-Glutamate + atp c ATP C10H12N5O13P3 -> pi c Phosphate + adp c ADP C10H12N5O10P2 + h c H+ + dhf c 7,8-Dihydrofolate  (cytosol)
   Genes: NP_216963

459. btnso c+h c+nadph c→btn c+h2o c+nadp c (BSORy__cytop)
   h c H+ + nadph c Nicotinamide adenine dinucleotide phosphate - reduced + btnso c D-biotin d-sulfoxide -> btn c Biotin + nadp c Nicotinamide adenine dinucleotide phosphate + h2o c H2O H2O  (cytosol)
   Genes: NP_215958

460. h c+hpyr c+nadh c→glyc R c+nad c (HPYRRx__cytop), EC 1.1.1.81, 1.1.1.29, 1.1.1.26
   h c H+ + nadh c Nicotinamide adenine dinucleotide - reduced + hpyr c Hydroxypyruvate -> glyc R c (R)-Glycerate + nad c Nicotinamide adenine dinucleotide  (cytosol)
   Genes: NP_215242

461. 4mop c+coa c+nad c→co2 c+nadh c+ivcoa c (OIVD1r__cytop), EC 1.2.1.25
   nad c Nicotinamide adenine dinucleotide + 4mop c 4-Methyl-2-oxopentanoate + coa c Coenzyme A -> nadh c Nicotinamide adenine dinucleotide - reduced + co2 c CO2 CO2 + ivcoa c Isovaleryl-CoA  (cytosol)

462. 25dkglcn c+h c+nadh c→5dglcn c+nad c (DKGLCNR2x__cytop)
   25dkglcn c 2,5-diketo-D-gluconate + h c H+ + nadh c Nicotinamide adenine dinucleotide - reduced -> 5dglcn c 5-Dehydro-D-gluconate + nad c Nicotinamide adenine dinucleotide  (cytosol)
   Genes: NP_215242

463. h2o c+hxan c+nad c→h c+nadh c+xan c (HXAND__cytop), EC 1.17.1.4
   nad c Nicotinamide adenine dinucleotide + h2o c H2O H2O + hxan c Hypoxanthine -> h c H+ + nadh c Nicotinamide adenine dinucleotide - reduced + xan c Xanthine  (cytosol)

464. dhna c+h c+octdp c→2dmmql8 c+co2 c+ppi c (DHNAOT4__cytop), EC 2.5.1.74
   h c H+ + dhna c 1,4-Dihydroxy-2-naphthoate + octdp c All-trans-Octaprenyl diphosphate -> co2 c CO2 CO2 + 2dmmql8 c 2-Demethylmenaquinol 8 + ppi c Diphosphate  (cytosol)
   Genes: NP_215048

465. 4.0h c+sufbcd 2fe2s c→2fe2s c+sufbcd c (S2FE2ST__cytop)
   4 h c H+ + sufbcd 2fe2s c SufBCD with bound [2Fe-2S] cluster -> 2fe2s c [2Fe-2S] iron-sulfur cluster + sufbcd c SufBCD scaffold complex  (cytosol)

466. h c+oxalcoa c→co2 c+forcoa c (OXCDC__cytop), EC 4.1.1.8
   h c H+ + oxalcoa c Oxalyl-CoA -> co2 c CO2 CO2 + forcoa c Formyl-CoA(4-)  (cytosol)
   Genes: NP_214632 or NP_216336 or YP_177917 or NP_217987

467. forcoa c+oxa c⇌for c+oxalcoa c (FORCT__cytop), EC 2.8.3.16
   oxa c Oxalate + forcoa c Formyl-CoA(4-) <-> for c Formate + oxalcoa c Oxalyl-CoA  (cytosol)
   Genes: NP_217789

468. 2dhguln c+h c+nadph c→glcn c+nadp c (2DGULRGy__cytop)
   h c H+ + nadph c Nicotinamide adenine dinucleotide phosphate - reduced + 2dhguln c 2-Dehydro-L-gulonate -> glcn c D-Gluconate + nadp c Nicotinamide adenine dinucleotide phosphate  (cytosol)
   Genes: NP_215242

469. h c+nadph c+t3c9palmeACP c→hdeACP c+nadp c (EAR161y__cytop), EC 1.3.1.10
   h c H+ + nadph c Nicotinamide adenine dinucleotide phosphate - reduced + t3c9palmeACP c Trans-3-cis-9-palmitoleoyl-[acyl-carrier protein] -> hdeACP c Cis-hexadec-9-enoyl-[acyl-carrier protein] (n-C16:1) + nadp c Nicotinamide adenine dinucleotide phosphate  (cytosol)
   Genes: NP_215283 or NP_216000

470. glyald c+h c+nadh c⇌glyc c+nad c (ALCD19__cytop), EC 1.1.1.72, 1.1.1.21
   h c H+ + nadh c Nicotinamide adenine dinucleotide - reduced + glyald c D-Glyceraldehyde <-> glyc c Glycerol + nad c Nicotinamide adenine dinucleotide  (cytosol)
   Genes: NP_216411 or YP_177754 or NP_216775 or NP_217602

471. atp c+glyc c→adp c+glyc3p c+h c (GLYK__cytop), EC 2.7.1.30
   glyc c Glycerol + atp c ATP C10H12N5O13P3 -> adp c ADP C10H12N5O10P2 + h c H+ + glyc3p c Glycerol 3-phosphate  (cytosol)
   Genes: NP_218213

472. glyc3p c+h2o c→glyc c+pi c (G3PT__cytop), EC 3.1.3.2, 3.1.3.21
   glyc3p c Glycerol 3-phosphate + h2o c H2O H2O -> pi c Phosphate + glyc c Glycerol  (cytosol)
   Genes: NP_218330

473. pep c+skm5p c⇌3psme c+pi c (PSCVT__cytop), EC 2.5.1.19
   skm5p c Shikimate 5-phosphate + pep c Phosphoenolpyruvate <-> pi c Phosphate + 3psme c 5-O-(1-Carboxyvinyl)-3-phosphoshikimate  (cytosol)
   Genes: NP_217744

474. 3psme c→chor c+pi c (CHORS__cytop), EC 4.2.3.5
   3psme c 5-O-(1-Carboxyvinyl)-3-phosphoshikimate -> pi c Phosphate + chor c Chorismate  (cytosol)
   Genes: NP_217056

475. chor c+gln L c→4adcho c+glu L c (ADCS__cytop), EC 2.6.1.85
   chor c Chorismate + gln L c L-Glutamine -> 4adcho c 4-amino-4-deoxychorismate + glu L c L-Glutamate  (cytosol)

476. 4adcho c→4abz c+h c+pyr c (ADCL__cytop), EC 4.1.3.38
   4adcho c 4-amino-4-deoxychorismate -> h c H+ + 4abz c 4-Aminobenzoate + pyr c Pyruvate  (cytosol)

477. 4abz c+6hmhptpp c→dhpt c+ppi c (DHPS2__cytop), EC 2.5.1.15
   6hmhptpp c 6-hydroxymethyl-dihydropterin pyrophosphate + 4abz c 4-Aminobenzoate -> dhpt c Dihydropteroate + ppi c Diphosphate  (cytosol)
   Genes: NP_215723 or YP_177997

478. h c+mmcoa S c→co2 c+ppcoa c (MMCD__cytop), EC 4.1.1.41, 4.1.1.9
   h c H+ + mmcoa S c (S)-Methylmalonyl-CoA -> co2 c CO2 CO2 + ppcoa c Propanoyl-CoA  (cytosol)
   Genes: NP_215420 or NP_215586 or NP_215062 or NP_215486 or NP_218033 or NP_214736 or NP_218291

479. cdec3eACP c+h c+malACP c→3ocddec5eACP c+ACP c+co2 c (3OAS121__cytop), EC 2.3.1.41
   h c H+ + malACP c Malonyl-[acyl-carrier protein] + cdec3eACP c Cis-dec-3-enoyl-[acyl-carrier protein] (n-C10:1) -> co2 c CO2 CO2 + ACP c Acyl carrier protein + 3ocddec5eACP c 3-oxo-cis-dodec-5-enoyl-[acyl-carrier protein]  (cytosol)
   Genes: NP_216761

480. 2dhguln c+h c+nadph c→idon L c+nadp c (2DGULRy__cytop)
   h c H+ + nadph c Nicotinamide adenine dinucleotide phosphate - reduced + 2dhguln c 2-Dehydro-L-gulonate -> nadp c Nicotinamide adenine dinucleotide phosphate + idon L c L-Idonate  (cytosol)
   Genes: NP_215242

481. h c+nadh c+2theacp c→nad c+hexacp c (HEMAT2__cytop)
   h c H+ + nadh c Nicotinamide adenine dinucleotide - reduced + 2theacp c Trans Hex 2 enoyl acp -> hexacp c Hexanoyl acyl carrier protein + nad c Nicotinamide adenine dinucleotide  (cytosol)
   Genes: NP_216000

482. 3.0h2o c+2.0nad c+dkmpp c→for c+4.0h c+2.0nadh c+pi c+2kmb c (DKMPPD3__cytop)
   dkmpp c 2,3-diketo-5-methylthio-1-phosphopentane + 2 nad c Nicotinamide adenine dinucleotide + 3 h2o c H2O H2O -> pi c Phosphate + for c Formate + 4 h c H+ + 2 nadh c Nicotinamide adenine dinucleotide - reduced + 2kmb c 2-keto-4-methylthiobutyrate  (cytosol)

483. h c+nadh c+pacald c⇌nad c+pea c (AALDH__cytop)
   h c H+ + nadh c Nicotinamide adenine dinucleotide - reduced + pacald c Phenylacetaldehyde <-> pea c Phenylethyl alcohol + nad c Nicotinamide adenine dinucleotide  (cytosol)
   Genes: YP_177754 or NP_216775 or NP_217561 or YP_177699 or NP_216378 or NP_217602

484. mal L c+nad c→co2 c+nadh c+pyr c (ME1__cytop), EC 1.1.1.38, 1.1.1.39
   nad c Nicotinamide adenine dinucleotide + mal L c L-Malate -> nadh c Nicotinamide adenine dinucleotide - reduced + co2 c CO2 CO2 + pyr c Pyruvate  (cytosol)
   Genes: NP_216848

485. cinnm c+h c+nadh c+o2 c→cenchddd c+nad c (CINNDO__cytop), EC 1.14.12.19
   h c H+ + nadh c Nicotinamide adenine dinucleotide - reduced + cinnm c Trans-Cinnamate + o2 c O2 O2 -> cenchddd c Cis-3-(3-carboxyethenyl)-3,5-cyclohexadiene-1,2-diol + nad c Nicotinamide adenine dinucleotide  (cytosol)

486. h2o c+lald L c+nad c→2.0h c+lac L c+nadh c (LCADi__cytop), EC 1.2.1.22
   nad c Nicotinamide adenine dinucleotide + lald L c L-Lactaldehyde + h2o c H2O H2O -> 2 h c H+ + nadh c Nicotinamide adenine dinucleotide - reduced + lac L c L-Lactate  (cytosol)
   Genes: NP_215267 or YP_177953 or NP_214972 or NP_215703 or NP_214737 or NP_215282 or NP_214748 or NP_216247 or NP_217374

487. dad 2 c+h c+h2o c→din c+nh4 c (DADA__cytop), EC 3.5.4.4
   h c H+ + dad 2 c Deoxyadenosine + h2o c H2O H2O -> din c Deoxyinosine + nh4 c Ammonium  (cytosol)
   Genes: NP_217830

488. h c+nadph c+tpalm2eACP c→nadp c+palmACP c (EAR160y__cytop), EC 1.3.1.10
   h c H+ + nadph c Nicotinamide adenine dinucleotide phosphate - reduced + tpalm2eACP c Trans-Hexadec-2-enoyl-[acyl-carrier protein] -> nadp c Nicotinamide adenine dinucleotide phosphate + palmACP c Palmitoyl-ACP (n-C16:0ACP)  (cytosol)
   Genes: NP_215283 or NP_216000

489. h c+malACP c+palmACP c→3ooctdACP c+ACP c+co2 c (3OAS180__cytop), EC 2.3.1.41
   h c H+ + malACP c Malonyl-[acyl-carrier protein] + palmACP c Palmitoyl-ACP (n-C16:0ACP) -> 3ooctdACP c 3-Oxooctadecanoyl-[acyl-carrier protein] + co2 c CO2 CO2 + ACP c Acyl carrier protein  (cytosol)
   Genes: NP_216761 or NP_216762

490. h c+nadh c+thex2eACP c→hexACP c+nad c (EAR60x__cytop)
   h c H+ + nadh c Nicotinamide adenine dinucleotide - reduced + thex2eACP c Trans-Hex-2-enoyl-[acyl-carrier protein] -> nad c Nicotinamide adenine dinucleotide + hexACP c Hexanoyl-ACP (n-C6:0ACP)  (cytosol)
   Genes: NP_215283 or NP_216000

491. h2o c+histd c+2.0nad c→3.0h c+his L c+2.0nadh c (HISTD__cytop), EC 1.1.1.23
   histd c L-Histidinol + 2 nad c Nicotinamide adenine dinucleotide + h2o c H2O H2O -> 3 h c H+ + 2 nadh c Nicotinamide adenine dinucleotide - reduced + his L c L-Histidine  (cytosol)
   Genes: NP_216115

492. h c+h2o c+al26da c→26dap LL c+ac c (ADPDS__cytop)
   h c H+ + al26da c N6 Acetyl LL 2 6 diaminoheptanedioate + h2o c H2O H2O -> ac c Acetate + 26dap LL c LL-2,6-Diaminoheptanedioate  (cytosol)
   Genes: YP_177955 or YP_177956

493. 26dap LL c⇌26dap M c (DAPE__cytop), EC 5.1.1.7
   26dap LL c LL-2,6-Diaminoheptanedioate <-> 26dap M c Meso-2,6-Diaminoheptanedioate  (cytosol)

494. 26dap M c+atp c+uamag c→adp c+h c+pi c+ugmd c (UAAGDS__cytop), EC 6.3.2.13
   26dap M c Meso-2,6-Diaminoheptanedioate + atp c ATP C10H12N5O13P3 + uamag c UDP-N-acetylmuramoyl-L-alanyl-D-glutamate -> pi c Phosphate + adp c ADP C10H12N5O10P2 + h c H+ + ugmd c UDP-N-acetylmuramoyl-L-alanyl-D-gamma-glutamyl-meso-2,6-diaminopimelate  (cytosol)
   Genes: NP_216674

495. 25dkglcn c+h c+nadph c→5dglcn c+nadp c (DKGLCNR2y__cytop), EC 1.1.1.215
   25dkglcn c 2,5-diketo-D-gluconate + h c H+ + nadph c Nicotinamide adenine dinucleotide phosphate - reduced -> 5dglcn c 5-Dehydro-D-gluconate + nadp c Nicotinamide adenine dinucleotide phosphate  (cytosol)
   Genes: NP_215242

496. epmeACP c+h c+nadph c→nadp c+pmeACP c (EPMEACPR__cytop), EC 1.3.1.10
   h c H+ + nadph c Nicotinamide adenine dinucleotide phosphate - reduced + epmeACP c Enoylpimeloyl-[acyl-carrier protein] methyl ester -> pmeACP c Pimeloyl-[acyl-carrier protein] methyl ester + nadp c Nicotinamide adenine dinucleotide phosphate  (cytosol)
   Genes: NP_215283 or NP_216000

497. h c+nadh c+2tddacp c→nad c+ddeacp c (DDMAT5__cytop)
   h c H+ + nadh c Nicotinamide adenine dinucleotide - reduced + 2tddacp c Trans Dodec 2 enoyl acyl carrier protein -> nad c Nicotinamide adenine dinucleotide + ddeacp c Dodecanoyl acyl carrier protein  (cytosol)
   Genes: NP_216000

498. 23ddhb c+nad c⇌23dhb c+h c+nadh c (DHBD__cytop), EC 1.3.1.28
   nad c Nicotinamide adenine dinucleotide + 23ddhb c 2,3-Dihydro-2,3-dihydroxybenzoate <-> h c H+ + nadh c Nicotinamide adenine dinucleotide - reduced + 23dhb c 2,3-Dihydroxybenzoate  (cytosol)
   Genes: NP_215866 or NP_216457 or NP_217373 or NP_215999 or NP_216444 or NP_215442 or NP_215201 or NP_218076 or NP_218066 or NP_215283 or NP_217266 or NP_216518

499. accoa c+h c+malACP c→actACP c+co2 c+coa c (KAS15__cytop), EC 2.3.1.180
   accoa c Acetyl-CoA + h c H+ + malACP c Malonyl-[acyl-carrier protein] -> actACP c Acetoacetyl-ACP + co2 c CO2 CO2 + coa c Coenzyme A  (cytosol)
   Genes: NP_215047

500. atp c+coa c+ppa c→adp c+pi c+ppcoa c (ACCOAL__cytop), EC 6.2.1.13
   ppa c Propionate (n-C3:0) + atp c ATP C10H12N5O13P3 + coa c Coenzyme A -> pi c Phosphate + adp c ADP C10H12N5O10P2 + ppcoa c Propanoyl-CoA  (cytosol)
   Genes: NP_214680 or NP_218184 or NP_214784

501. atp c+coa c+sucbz c→amp c+ppi c+sbzcoa c (SUCBZL__cytop), EC 6.2.1.26
   sucbz c O-Succinylbenzoate + atp c ATP C10H12N5O13P3 + coa c Coenzyme A -> amp c AMP C10H12N5O7P + sbzcoa c O-Succinylbenzoyl-CoA + ppi c Diphosphate  (cytosol)
   Genes: NP_214633 or NP_215574 or NP_214728 or NP_218078 or NP_214680 or NP_214613 or NP_215943 or NP_217605

502. sbzcoa c→coa c+dhna c (NPHS__cytop), EC 4.1.3.36
   sbzcoa c O-Succinylbenzoyl-CoA -> dhna c 1,4-Dihydroxy-2-naphthoate + coa c Coenzyme A  (cytosol)
   Genes: NP_214970 or NP_215988 or NP_215420 or NP_215586 or NP_215658 or NP_215062 or NP_215486 or NP_215657 or NP_218033 or NP_214736 or NP_218291 or NP_217195

503. accoa c+hxcoa c⇌3oocoa c+coa c (ACACT3r__cytop), EC 2.3.1.9
   accoa c Acetyl-CoA + hxcoa c Hexanoyl-CoA (n-C6:0CoA) <-> 3oocoa c 3-Oxooctanoyl-CoA + coa c Coenzyme A  (cytosol)
   Genes: NP_218073 or NP_218063 or NP_215374 or NP_215839 or NP_214757 or NP_215590

504. akg c+coa c+nad c→co2 c+nadh c+succoa c (AKGDH__cytop), EC 2.3.1.61, 1.2.4.2, 1.2.1.52, 1.8.1.4
   akg c 2-Oxoglutarate + nad c Nicotinamide adenine dinucleotide + coa c Coenzyme A -> nadh c Nicotinamide adenine dinucleotide - reduced + co2 c CO2 CO2 + succoa c Succinyl-CoA  (cytosol)

505. nad c+sbt6p c⇌f6p c+h c+nadh c (SBTPD__cytop), EC 1.1.1.140
   nad c Nicotinamide adenine dinucleotide + sbt6p c D-Sorbitol 6-phosphate <-> h c H+ + nadh c Nicotinamide adenine dinucleotide - reduced + f6p c D-Fructose 6-phosphate  (cytosol)
   Genes: NP_215866 or NP_216457 or NP_217373 or NP_215999 or NP_216444 or NP_215442 or NP_218047 or NP_218065 or NP_218076 or NP_215283 or NP_217266 or NP_216518

506. atp c+f6p c→adp c+fdp c+h c (PFK__cytop), EC 2.7.1.11
   atp c ATP C10H12N5O13P3 + f6p c D-Fructose 6-phosphate -> adp c ADP C10H12N5O10P2 + h c H+ + fdp c D-Fructose 1,6-bisphosphate  (cytosol)
   Genes: NP_217526 or NP_216545

507. fdp c+h2o c→f6p c+pi c (FBP__cytop), EC 3.1.3.11
   fdp c D-Fructose 1,6-bisphosphate + h2o c H2O H2O -> pi c Phosphate + f6p c D-Fructose 6-phosphate  (cytosol)
   Genes: NP_215615

508. f6p c+h2o c→fru c+pi c (F6PP__cytop)
   f6p c D-Fructose 6-phosphate + h2o c H2O H2O -> pi c Phosphate + fru c D-Fructose  (cytosol)
   Genes: NP_218330

509. man6p c⇌f6p c (MAN6PI__cytop), EC 5.3.1.8
   man6p c D-Mannose 6-phosphate <-> f6p c D-Fructose 6-phosphate  (cytosol)
   Genes: NP_217772

510. e4p c+xu5p D c⇌f6p c+g3p c (TKT2__cytop), EC 2.2.1.1
   xu5p D c D-Xylulose 5-phosphate + e4p c D-Erythrose 4-phosphate <-> g3p c Glyceraldehyde 3-phosphate + f6p c D-Fructose 6-phosphate  (cytosol)
   Genes: NP_215965

511. tagdp D c⇌dhap c+g3p c (TGBPA__cytop), EC 4.1.2.40
   tagdp D c D-Tagatose 1,6-biphosphate <-> g3p c Glyceraldehyde 3-phosphate + dhap c Dihydroxyacetone phosphate  (cytosol)

512. dhap c+iasp c→2.0h2o c+pi c+quln c (QULNS__cytop), EC 2.5.1.72
   iasp c Iminoaspartate + dhap c Dihydroxyacetone phosphate -> pi c Phosphate + 2 h2o c H2O H2O + quln c Quinolinate  (cytosol)
   Genes: NP_216110

513. dhap c⇌g3p c (TPI__cytop), EC 5.3.1.1
   dhap c Dihydroxyacetone phosphate <-> g3p c Glyceraldehyde 3-phosphate  (cytosol)
   Genes: NP_215954

514. fdp c⇌dhap c+g3p c (FBA__cytop), EC 4.1.2.13
   fdp c D-Fructose 1,6-bisphosphate <-> g3p c Glyceraldehyde 3-phosphate + dhap c Dihydroxyacetone phosphate  (cytosol)
   Genes: NP_214877

515. 2dh3dgal6p c⇌g3p c+pyr c (DDPGALA__cytop), EC 4.1.2.55, 4.1.2.21
   2dh3dgal6p c 2-Dehydro-3-deoxy-D-galactonate 6-phosphate <-> g3p c Glyceraldehyde 3-phosphate + pyr c Pyruvate  (cytosol)

516. h c+mthgxl c+nadph c→lald L c+nadp c (LALDO3__cytop), EC 1.1.1.283, 1.2.1.49
   mthgxl c Methylglyoxal + h c H+ + nadph c Nicotinamide adenine dinucleotide phosphate - reduced -> nadp c Nicotinamide adenine dinucleotide phosphate + lald L c L-Lactaldehyde  (cytosol)

517. h c+mqn8 c+nadh c→mql8 c+nad c (NADH10__cytop)
   h c H+ + nadh c Nicotinamide adenine dinucleotide - reduced + mqn8 c Menaquinone 8 -> mql8 c Menaquinol 8 + nad c Nicotinamide adenine dinucleotide  (cytosol)
   Genes: NP_214906 or NP_216370

518. h2o c+nad c+sucgsa c→2.0h c+nadh c+sucglu c (SGSAD__cytop), EC 1.2.1.71
   nad c Nicotinamide adenine dinucleotide + sucgsa c N2-Succinyl-L-glutamate 5-semialdehyde + h2o c H2O H2O -> 2 h c H+ + nadh c Nicotinamide adenine dinucleotide - reduced + sucglu c N2-Succinyl-L-glutamate  (cytosol)
   Genes: NP_215267 or YP_177953 or NP_214972 or NP_214737 or NP_215282 or NP_216247 or NP_217374